Glutamate metabolism in an organism or community that the file does not name
Subsystem of SRR9222152.asm1 (Gibbons-Lab/2021_microbiome_course_data), a genome-scale metabolic model of an organism or community that the file does not name. It holds 8 reactions and 15 genes.
The model file names no subsystems; reactions are grouped by the subsystem or pathway that their identifiers have in BiGG, VMH, KEGG or MetaCyc, so a group may be only a fragment of its pathway.

- L-Glutamine + H2O → L-Glutamate + Ammonium in the periplasm. Glutaminase (EC 1.4.1.13, 1.4.7.1, 3.5.1.2, 3.5.1.38, 4.3.3.6, 6.3.4.2, 6.3.5.2, 6.3.5.4, 6.3.5.5), encoded by k141_1227_103. Rhea 15889, 15890; KEGG R00256; MetaNetX MNXR100030.
- ATP + L-Glutamate + Ammonium → ADP + L-Glutamine + H+ + Phosphate in the cytosol. Glutamine synthetase (EC 6.3.1.2), encoded by k141_898_15. Rhea 16169, 16170; KEGG R00253; MetaNetX MNXR100024.
- L-Glutamine + H2O → L-Glutamate + Ammonium in the cytosol. Glutaminase (EC 1.4.1.13, 1.4.7.1, 3.5.1.2, 3.5.1.38, 4.3.3.6, 6.3.4.2, 6.3.5.2, 6.3.5.4, 6.3.5.5), encoded by k141_1081_164 or k141_1866_90 or k141_2112_17 or k141_254_82 or k141_444_35 or k141_444_36. Rhea 15889, 15890; KEGG R00256; MetaNetX MNXR100030.
- L-Glutamate + H+ → 4-Aminobutanoate + CO2 in the cytosol. Glutamate Decarboxylase (EC 4.1.1.15), encoded by k141_1866_91 or k141_2112_76. Rhea 17785, 17786; KEGG R00261; MetaNetX MNXR95942.
- L-Glutamate + H2O + NAD+ ⇌ 2-Oxoglutarate + H+ + NADH + Ammonium in the cytosol. Glutamate dehydrogenase  NAD (EC 1.4.1.2, 1.4.1.3, 1.4.1.4), encoded by k141_1081_42. Rhea 15133, 15134; KEGG R00243; MetaNetX MNXR100085.
- L-Glutamate + H2O + NADP+ ⇌ 2-Oxoglutarate + H+ + NADPH + Ammonium in the cytosol. Glutamate dehydrogenase (NADP) (EC 1.4.1.13, 1.4.1.3, 1.4.1.4), encoded by k141_1081_37 or k141_1081_42 or (k141_1081_164 and k141_1690_23). Rhea 11612, 11613; KEGG R00248; MetaNetX MNXR100086.
- 2-Oxoglutarate + L-Glutamine + H+ + NADH → 2 L-Glutamate + NAD+ in the cytosol. Glutamate synthase  NADH2 (EC 1.4.1.14), encoded by k141_1081_164 or k141_1539_130 or k141_1690_23 or (k141_1690_23 and k141_1690_24). Rhea 13753, 13754; KEGG R00093; MetaNetX MNXR100289.
- 2-Oxoglutarate + L-Glutamine + H+ + NADPH → 2 L-Glutamate + NADP+ in the cytosol. Glutamate synthase (NADPH) (EC 1.4.1.13), encoded by k141_1081_164 or k141_1539_130 or k141_1690_23 or (k141_1081_164 and k141_1690_23) or (k141_1690_23 and k141_1690_24). Rhea 15501, 15502; KEGG R00114; MetaNetX MNXR100291.

Genes: k141_898_15, k141_1866_91, k141_2112_76, k141_1081_42, k141_1081_37, k141_1081_164, k141_1690_23, k141_1866_90, k141_2112_17, k141_254_82, k141_444_35, k141_444_36, k141_1227_103, k141_1539_130, k141_1690_24